P2_A3 (Mvgnu/glyclact): Nitrogen metabolism
Organism: an organism or community that the file does not name
14 reactions and 14 genes.
The model file names no subsystems; reactions are grouped by the subsystem or pathway that their identifiers have in BiGG, VMH, KEGG or MetaCyc, so a group may be only a fragment of its pathway.

reaction | equation | compartment | EC | gene rule | PMID
42A12BOOXpp: 4-(2-Aminoethyl)-1,2-benzenediol:oxygen oxidoreductase(deaminating)(flavin-containing) | Dopamine + H2O + O2 → 3,4-Dihydroxyphenylacetaldehyde + Hydrogen peroxide + Ammonium | periplasm | 1.4.3.21, 1.4.3.4, 1.4.9.2, 1.4.99.4 | JCDJINHA_02069 | -
ALLTN: Allantoinase | Allantoin + H2O → Allantoate + H+ | cytosol | 3.5.2.5 | JCDJINHA_01315 | -
CBMKr: Carbamate kinase | ATP + CO2 + Ammonium ⇌ ADP + Carbamoyl phosphate + 2 H+ | cytosol | 2.7.2.2 | JCDJINHA_02834 or JCDJINHA_04548 | -
H2CO3D: Carboxylic acid dissociation | CO2 + H2O ⇌ Carbonic acid | cytosol | - | JCDJINHA_03985 | -
NHFRBO: NADH:flavorubredoxin oxidoreductase | H+ + NADH + 2 Nitric oxide → H2O + Nitrous oxide + NAD+ | cytosol | 1.7.1.14 | JCDJINHA_01766 or (JCDJINHA_01765 and JCDJINHA_01766) | -
N2OR: Nitrous oxide reductase (nadh) | H+ + Nitrous oxide + NADH → H2O + Nitrogen + NAD+ | cytosol | 1.7.99.6 | JCDJINHA_01185 | -
NODOx: Nitric oxide dioxygenase | NADH + 2 Nitric oxide + 2 O2 → H+ + NAD+ + 2 Nitrate | cytosol | 1.14.12.17 | JCDJINHA_03933 | -
NODOy: Nitric oxide dioxygenase | NADPH + 2 Nitric oxide + 2 O2 → H+ + NADP+ + 2 Nitrate | cytosol | 1.14.12.17 | JCDJINHA_03933 | -
NTRIR2y: Nitrite Reductase (NADPH) | 5 H+ + 3 NADPH + Nitrite → 2 H2O + 3 NADP+ + Ammonium | cytosol | 1.7.1.4 | JCDJINHA_00024 | -
PEAMNOpp: Phenethylamine oxidase | H2O + O2 + Phenethylamine → Hydrogen peroxide + Ammonium + Phenylacetaldehyde | periplasm | 1.4.3.21, 1.4.3.22, 1.4.3.4, 1.4.3.6 | JCDJINHA_02069 | -
TYROXDApp: Tyramine:oxygen oxidoreductase(deaminating)(flavin-containing) (periplasm) | H2O + O2 + Tyramine → 4-Hydroxyphenylacetaldehyde + Hydrogen peroxide + Ammonium | periplasm | 1.4.3.21, 1.4.3.22, 1.4.3.4, 1.4.9.2, 1.4.99.4 | JCDJINHA_02069 | -
UGLYCH: Ureidoglycolate hydrolase | H2O + 2 H+ + (-)-Ureidoglycolate → CO2 + Glyoxylate + 2 Ammonium | cytosol | 3.5.1.116, 3.5.3.19 | JCDJINHA_01325 | -
UREASE: Urea carboxylase | ATP + Bicarbonate + Urea ⇌ ADP + Allophanate + H+ + Phosphate | cytosol | 6.3.4.6 | JCDJINHA_00957 or JCDJINHA_02377 | -
ALPHNH: Allophanate hydrolase | Allophanate + H2O + 3 H+ → 2 CO2 + 2 Ammonium | cytosol | 3.5.1.54 | JCDJINHA_00956 or JCDJINHA_02377 or (JCDJINHA_00956 and JCDJINHA_00957) | -